A KEGG organism pathway
Organism: Novosphingobium ginsenosidimutans (Prokaryotes > Bacteria > Alphaproteobacteria > Novosphingobium) (part 4 of 8)
The steps and any description are KEGG's general ones. This genome's genes are matched to them by orthology.

## Reaction sequence 60 (genes listed for only part of it)
6) Glutaryl-[acp] methyl ester <=> 3-Ketopimeloyl-[acp] methyl ester. Glutaryl-[acp] methyl ester + Malonyl-[acyl-carrier protein] <=> 3-Ketopimeloyl-[acp] methyl ester + CO2 + Acyl-carrier protein (R10119, EC 2.3.1.179). Catalysed by 3-oxoacyl-[acyl-carrier-protein] synthase II: fabF.
7) 3-Ketopimeloyl-[acp] methyl ester <=> 3-Hydroxypimeloyl-[acp] methyl ester. 3-Ketopimeloyl-[acp] methyl ester + NADPH + H+ <=> 3-Hydroxypimeloyl-[acp] methyl ester + NADP+ (R10120, EC 1.1.1.100). Catalysed by 3-oxoacyl-[acyl-carrier protein] reductase: FRF71_05225, FRF71_09700, fabG, FRF71_10625, FRF71_11465.
8) 3-Hydroxypimeloyl-[acp] methyl ester <=> Enoylpimeloyl-[acp] methyl ester. 3-Hydroxypimeloyl-[acp] methyl ester <=> Enoylpimeloyl-[acp] methyl ester + H2O (R10121, EC 4.2.1.59). Catalysed by 3-hydroxyacyl-[acyl-carrier-protein] dehydratase: fabZ.
9) Enoylpimeloyl-[acp] methyl ester <=> Pimeloyl-[acyl-carrier protein] methyl ester. Enoylpimeloyl-[acp] methyl ester + NADPH + H+ <=> Pimeloyl-[acyl-carrier protein] methyl ester + NADP+ (R10122, EC 1.3.1.10). Catalysed by enoyl-[acyl-carrier protein] reductase I: fabI.
10) Pimeloyl-[acyl-carrier protein] methyl ester <=> Pimeloyl-[acyl-carrier protein]. Reaction R09725. No gene is listed for this step.

## Reaction sequence 61 (genes listed for only part of it)
1) Acetyl-CoA <=> Acetoacetyl-CoA. Reaction R00238 (FRF71_00045, FRF71_00050, FRF71_05165, FRF71_12825, FRF71_15325, FRF71_15330, FRF71_01700, FRF71_07240, FRF71_13355), as in step 28 of reaction sequence 2.
2) Acetoacetyl-CoA <=> (R)-3-Hydroxybutanoyl-CoA. (R)-3-Hydroxybutanoyl-CoA + NADP+ <=> Acetoacetyl-CoA + NADPH + H+ (R01977, EC 1.1.1.36). Catalysed by acetoacetyl-CoA reductase: phbB (FRF71_08185).
3) (R)-3-Hydroxybutanoyl-CoA <=> Crotonoyl-CoA. Reaction R03027. No gene is listed for this step.
4) Crotonoyl-CoA <=> (2S)-Ethylmalonyl-CoA. Reaction R09291. No gene is listed for this step.
5) (2S)-Ethylmalonyl-CoA <=> (2R)-Ethylmalonyl-CoA (R09979, EC 5.1.99.1). Catalysed by methylmalonyl-CoA/ethylmalonyl-CoA epimerase: mce.
6) (2R)-Ethylmalonyl-CoA <=> (2S)-Methylsuccinyl-CoA. Reaction R09292. No gene is listed for this step.
7) (2S)-Methylsuccinyl-CoA <=> 2-Methylfumaryl-CoA. (2S)-Methylsuccinyl-CoA + Electron-transferring flavoprotein <=> 2-Methylfumaryl-CoA + Reduced electron-transferring flavoprotein (R09293, EC 1.3.8.12). Catalysed by (2S)-methylsuccinyl-CoA dehydrogenase: FRF71_05160.
8) 2-Methylfumaryl-CoA <=> L-erythro-3-Methylmalyl-CoA. Reaction R05076. No gene is listed for this step.
9) L-erythro-3-Methylmalyl-CoA <=> Propanoyl-CoA + Glyoxylate. Reaction R00934. No gene is listed for this step.
10) Glyoxylate <=> L-Malyl-CoA. Reaction R00473. No gene is listed for this step.
11) L-Malyl-CoA <=> (S)-Malate. Reaction R10612. No gene is listed for this step.
12) From the product of step 9: Propanoyl-CoA <=> (S)-Methylmalonyl-CoA. Reaction R01859 (FRF71_11435, FRF71_11405), as in step 1 of reaction sequence 36.
13) (S)-Methylmalonyl-CoA <=> (R)-Methylmalonyl-CoA. Reaction R02765 (mce), as in step 2 of reaction sequence 36.
14) (R)-Methylmalonyl-CoA <=> Succinyl-CoA. Reaction R00833 (scpA), as in step 3 of reaction sequence 36.

## Reaction sequence 62 (genes listed for only part of it)
1) GTP <=> Formamidopyrimidine nucleoside triphosphate. Reaction R00428 (folE), as in step 1 of reaction sequence 51.
2) Formamidopyrimidine nucleoside triphosphate <=> 2,5-Diaminopyrimidine nucleoside triphosphate. Reaction R05046 (folE), as in step 2 of reaction sequence 51.
3) 2,5-Diaminopyrimidine nucleoside triphosphate <=> 2,5-Diamino-6-(5'-triphosphoryl-3',4'-trihydroxy-2'-oxopentyl)-amino-4-oxopyrimidine. Reaction R05048 (folE), as in step 3 of reaction sequence 51.
4) 2,5-Diamino-6-(5'-triphosphoryl-3',4'-trihydroxy-2'-oxopentyl)-amino-4-oxopyrimidine <=> 7,8-Dihydroneopterin 3'-triphosphate. Reaction R04639 (folE), as in step 4 of reaction sequence 51.
5) 7,8-Dihydroneopterin 3'-triphosphate <=> 6-Carboxy-5,6,7,8-tetrahydropterin. Reaction R09959. No gene is listed for this step.
6) 6-Carboxy-5,6,7,8-tetrahydropterin <=> 7-Carboxy-7-carbaguanine. 6-Carboxy-5,6,7,8-tetrahydropterin <=> 7-Carboxy-7-carbaguanine + Ammonia (R10002, EC 4.3.99.3). Catalysed by 7-carboxy-7-deazaguanine synthase: FRF71_09000.
7) 7-Carboxy-7-carbaguanine <=> 7-Cyano-7-carbaguanine. 2 ATP + Ammonia + 7-Carboxy-7-carbaguanine <=> 2 AMP + 2 Diphosphate + 7-Cyano-7-carbaguanine (R09978, EC 6.3.4.20). Catalysed by 7-cyano-7-deazaguanine synthase: queC (FRF71_06980).
8) 7-Cyano-7-carbaguanine <=> 7-Aminomethyl-7-carbaguanine. 7-Aminomethyl-7-carbaguanine + 2 NADP+ <=> 7-Cyano-7-carbaguanine + 2 NADPH + 2 H+ (R07605, EC 1.7.1.13). Catalysed by 7-cyano-7-deazaguanine reductase: queF (FRF71_01220).

## Reaction sequence 63 (genes listed for only part of it)
1) Glycine <=> L-Serine. 5,10-Methylenetetrahydrofolate + Glycine + H2O <=> Tetrahydrofolate + L-Serine (R00945, EC 2.1.2.1). Catalysed by glycine hydroxymethyltransferase: FRF71_14095.
2) L-Serine <=> Hydroxypyruvate. Reaction R00588. No gene is listed for this step.
3) Hydroxypyruvate <=> D-Glycerate. D-Glycerate + NAD+ <=> Hydroxypyruvate + NADH + H+ (R01388, EC 1.1.1.26). Catalysed by glyoxylate reductase: FRF71_12805.
4) D-Glycerate <=> 2-Phospho-D-glycerate. D-Glycerate + ATP <=> 2-Phospho-D-glycerate + ADP (R08572, EC 2.7.1.165). Catalysed by glycerate 2-kinase: FRF71_10135.
5) 2-Phospho-D-glycerate <=> Phosphoenolpyruvate. Reaction R00658 (FRF71_14025), as in step 2 of reaction sequence 9.
6) Phosphoenolpyruvate <=> Oxaloacetate. Orthophosphate + Oxaloacetate <=> H2O + Phosphoenolpyruvate + CO2 (R00345, EC 4.1.1.31). Catalysed by phosphoenolpyruvate carboxylase: FRF71_03540.
7) Oxaloacetate <=> (S)-Malate. Reaction R00342 (mdh), as in step 10 of reaction sequence 3.
8) (S)-Malate <=> L-Malyl-CoA. Reaction R01256. No gene is listed for this step.
9) L-Malyl-CoA <=> Glyoxylate. Reaction R00473. No gene is listed for this step.
10) Glyoxylate <=> Glycine. Reaction R00588. No gene is listed for this step.

## Reaction sequence 64
1) L-Glutamine <=> Carbamoyl phosphate. 2 ATP + L-Glutamine + HCO3- + H2O <=> 2 ADP + Orthophosphate + L-Glutamate + Carbamoyl phosphate (R00575, EC 6.3.5.5). Catalysed by carbamoyl-phosphate synthase large subunit: carB (FRF71_14060); carbamoyl-phosphate synthase small subunit: carA (FRF71_14065).
2) Carbamoyl phosphate <=> N-Carbamoyl-L-aspartate. Carbamoyl phosphate + L-Aspartate <=> Orthophosphate + N-Carbamoyl-L-aspartate (R01397, EC 2.1.3.2). Catalysed by aspartate carbamoyltransferase catalytic subunit: FRF71_08840.
3) N-Carbamoyl-L-aspartate <=> (S)-Dihydroorotate. (S)-Dihydroorotate + H2O <=> N-Carbamoyl-L-aspartate (R01993, EC 3.5.2.3). Catalysed by dihydroorotase: pyrC (FRF71_02355), FRF71_08835.
4) (S)-Dihydroorotate <=> Orotate. (S)-Dihydroorotate + Quinone <=> Orotate + Hydroquinone (R01868, EC 1.3.5.2). Catalysed by dihydroorotate dehydrogenase: FRF71_05945.
5) Orotate + 5-Phospho-alpha-D-ribose 1-diphosphate <=> Orotidine 5'-phosphate. Orotidine 5'-phosphate + Diphosphate <=> Orotate + 5-Phospho-alpha-D-ribose 1-diphosphate (R01870, EC 2.4.2.10). Catalysed by orotate phosphoribosyltransferase: FRF71_02470.
6) Orotidine 5'-phosphate <=> UMP. Orotidine 5'-phosphate <=> UMP + CO2 (R00965, EC 4.1.1.23). Catalysed by orotidine-5'-phosphate decarboxylase: pyrF (FRF71_00095).

## Reaction sequence 65 (genes listed for only part of it)
1) Chorismate <=> 4-Hydroxybenzoate. Reaction R01302. No gene is listed for this step.
2) 4-Hydroxybenzoate + all-trans-Polyprenyl diphosphate <=> 4-Hydroxy-3-polyprenylbenzoate. all-trans-Polyprenyl diphosphate + 4-Hydroxybenzoate <=> 4-Hydroxy-3-polyprenylbenzoate + Diphosphate (R05000, EC 2.5.1.39). Catalysed by 4-hydroxybenzoate polyprenyltransferase: FRF71_02285.
3) 4-Hydroxy-3-polyprenylbenzoate <=> 2-Polyprenylphenol. Reaction R04985. No gene is listed for this step.
4) 2-Polyprenylphenol <=> 2-Polyprenyl-6-hydroxyphenol. Reaction R08768. No gene is listed for this step.
5) 2-Polyprenyl-6-hydroxyphenol <=> 2-Polyprenyl-6-methoxyphenol. 2-Polyprenyl-6-hydroxyphenol + S-Adenosyl-L-methionine <=> 2-Polyprenyl-6-methoxyphenol + S-Adenosyl-L-homocysteine (R08769, EC 2.1.1.222). Catalysed by 2-polyprenyl-6-hydroxyphenyl methylase / 3-demethylubiquinone-9 3-methyltransferase: ubiG (FRF71_03175).
6) 2-Polyprenyl-6-methoxyphenol <=> 2-Methoxy-6-all-trans-polyprenyl-1,4-benzoquinol. 2-Polyprenyl-6-methoxyphenol + Oxygen <=> 2-Methoxy-6-all-trans-polyprenyl-1,4-benzoquinol + H2O (R12658, EC 1.14.13.-). Catalysed by 2-octaprenyl-6-methoxyphenol hydroxylase: FRF71_02735.
7) 2-Methoxy-6-all-trans-polyprenyl-1,4-benzoquinol <=> 5-Methoxy-2-methyl-3-(all-trans-polyprenyl)benzene-1,4-diol. S-Adenosyl-L-methionine + 2-Methoxy-6-all-trans-polyprenyl-1,4-benzoquinol <=> S-Adenosyl-L-homocysteine + 5-Methoxy-2-methyl-3-(all-trans-polyprenyl)benzene-1,4-diol (R09737, EC 2.1.1.201). Catalysed by demethylmenaquinone methyltransferase / 2-methoxy-6-polyprenyl-1,4-benzoquinol methylase: FRF71_03890.
8) 5-Methoxy-2-methyl-3-(all-trans-polyprenyl)benzene-1,4-diol <=> 3-Demethylubiquinol. 5-Methoxy-2-methyl-3-(all-trans-polyprenyl)benzene-1,4-diol + Reduced acceptor + Oxygen <=> 3-Demethylubiquinol + Acceptor + H2O (R12067, EC 1.14.99.60). Catalysed by 3-demethoxyubiquinol 3-hydroxylase: FRF71_06395.
9) 3-Demethylubiquinol <=> Ubiquinol. S-Adenosyl-L-methionine + 3-Demethylubiquinol <=> S-Adenosyl-L-homocysteine + Ubiquinol (R12657, EC 2.1.1.64). Catalysed by 2-polyprenyl-6-hydroxyphenyl methylase / 3-demethylubiquinone-9 3-methyltransferase: ubiG.

## Reaction sequence 66 (genes listed for only part of it)
1) L-Glutamyl-tRNA(Glu) <=> (S)-4-Amino-5-oxopentanoate. Reaction R04109. No gene is listed for this step.
2) (S)-4-Amino-5-oxopentanoate <=> 5-Aminolevulinate. Reaction R02272. No gene is listed for this step.
3) 5-Aminolevulinate <=> Porphobilinogen. Reaction R00036 (hemB), as in step 4 of reaction sequence 55.
4) Porphobilinogen <=> Hydroxymethylbilane. Reaction R00084 (hemC), as in step 5 of reaction sequence 55.
5) Hydroxymethylbilane <=> Uroporphyrinogen III. Reaction R03165 (FRF71_02725), as in step 6 of reaction sequence 55.
6) Uroporphyrinogen III <=> Precorrin 2. 2 S-Adenosyl-L-methionine + Uroporphyrinogen III <=> 2 S-Adenosyl-L-homocysteine + Precorrin 2 (R03194, EC 2.1.1.107). Catalysed by uroporphyrin-III C-methyltransferase / precorrin-2 dehydrogenase / sirohydrochlorin ferrochelatase: FRF71_02525; uroporphyrin-III C-methyltransferase: cobA (FRF71_01245).
7) Precorrin 2 <=> Sirohydrochlorin. Precorrin 2 + NAD+ <=> Sirohydrochlorin + NADH + H+ (R03947, EC 1.3.1.76). Catalysed by uroporphyrin-III C-methyltransferase / precorrin-2 dehydrogenase / sirohydrochlorin ferrochelatase: FRF71_02525.
8) Sirohydrochlorin <=> Siroheme. Siroheme + 2 H+ <=> Fe2+ + Sirohydrochlorin (R02864, EC 4.99.1.4). Catalysed by uroporphyrin-III C-methyltransferase / precorrin-2 dehydrogenase / sirohydrochlorin ferrochelatase: FRF71_02525.

## Reaction sequence 67 (genes listed for only part of it)
1) Phenylacetic acid <=> Phenylacetyl-CoA. ATP + Phenylacetic acid + CoA <=> AMP + Diphosphate + Phenylacetyl-CoA (R02539, EC 6.2.1.30). Catalysed by phenylacetate-CoA ligase: FRF71_11105.
2) Phenylacetyl-CoA <=> 2-(1,2-Epoxy-1,2-dihydrophenyl)acetyl-CoA. Reaction R09838. No gene is listed for this step.
3) 2-(1,2-Epoxy-1,2-dihydrophenyl)acetyl-CoA <=> 2-Oxepin-2(3H)-ylideneacetyl-CoA (R09837, EC 5.3.3.18). Catalysed by 2-(1,2-epoxy-1,2-dihydrophenyl)acetyl-CoA isomerase: FRF71_11420, FRF71_13095, FRF71_13225, FRF71_13370.
4) 2-Oxepin-2(3H)-ylideneacetyl-CoA <=> 3-Oxo-5,6-dehydrosuberyl-CoA semialdehyde. Reaction R09836. No gene is listed for this step.
5) 3-Oxo-5,6-dehydrosuberyl-CoA semialdehyde <=> 3-Oxo-5,6-dehydrosuberyl-CoA. Reaction R09820. No gene is listed for this step.
6) 3-Oxo-5,6-dehydrosuberyl-CoA <=> 5-Carboxy-2-pentenoyl-CoA. 3-Oxo-5,6-dehydrosuberyl-CoA + CoA <=> 5-Carboxy-2-pentenoyl-CoA + Acetyl-CoA (R09839, EC 2.3.1.223). Catalysed by 2-(1,2-epoxy-1,2-dihydrophenyl)acetyl-CoA isomerase: FRF71_11420, FRF71_13095, FRF71_13225, FRF71_13370.
7) 5-Carboxy-2-pentenoyl-CoA <=> (3S)-3-Hydroxyadipyl-CoA. 5-Carboxy-2-pentenoyl-CoA + H2O <=> (3S)-3-Hydroxyadipyl-CoA (R06942, EC 4.2.1.17). Catalysed by enoyl-CoA hydratase: FRF71_02005.
8) (3S)-3-Hydroxyadipyl-CoA <=> 3-Oxoadipyl-CoA. (3S)-3-Hydroxyadipyl-CoA + NAD+ <=> 3-Oxoadipyl-CoA + NADH + H+ (R06941, EC 1.1.1.157). Catalysed by 3-hydroxybutyryl-CoA dehydrogenase: FRF71_08070.
9) 3-Oxoadipyl-CoA <=> Succinyl-CoA. Succinyl-CoA + Acetyl-CoA <=> CoA + 3-Oxoadipyl-CoA (R00829, EC 2.3.1.16). Catalysed by acetyl-CoA acyltransferase: FRF71_01700, FRF71_07240, FRF71_13355.

## Reaction sequence 68 (genes listed for only part of it)
1) Sulfur-carrier protein <=> Adenylyl-[sulfur-carrier protein]. Reaction R07459. No gene is listed for this step.
2) Adenylyl-[sulfur-carrier protein] <=> Thiocarboxy-[sulfur-carrier protein]. Reaction R07461. No gene is listed for this step.
3) New starting compound: L-Tyrosine <=> Iminoglycine. Reaction R10246. No gene is listed for this step.
4) 1-Deoxy-D-xylulose 5-phosphate + Iminoglycine + Thiocarboxy-[sulfur-carrier protein] <=> 2-[(2R,5Z)-2-Carboxy-4-methylthiazol-5(2H)-ylidene]ethyl phosphate. 1-Deoxy-D-xylulose 5-phosphate + Iminoglycine + Thiocarboxy-[sulfur-carrier protein] <=> 2-[(2R,5Z)-2-Carboxy-4-methylthiazol-5(2H)-ylidene]ethyl phosphate + Sulfur-carrier protein + 2 H2O (R10247, EC 2.8.1.10). Catalysed by thiazole synthase: thiS (FRF71_05970).
5) 2-[(2R,5Z)-2-Carboxy-4-methylthiazol-5(2H)-ylidene]ethyl phosphate <=> 2-(2-Carboxy-4-methylthiazol-5-yl)ethyl phosphate. Reaction R09977. No gene is listed for this step.
6) New starting compound: Aminoimidazole ribotide <=> 4-Amino-2-methyl-5-(phosphooxymethyl)pyrimidine. Aminoimidazole ribotide + S-Adenosyl-L-methionine <=> 4-Amino-2-methyl-5-(phosphooxymethyl)pyrimidine + 5'-Deoxyadenosine + L-Methionine + Formate + CO (R03472, EC 4.1.99.17). Catalysed by phosphomethylpyrimidine synthase: thiC (FRF71_04875).
7) 4-Amino-2-methyl-5-(phosphooxymethyl)pyrimidine <=> 4-Amino-5-hydroxymethyl-2-methylpyrimidine diphosphate. ATP + 4-Amino-2-methyl-5-(phosphooxymethyl)pyrimidine <=> ADP + 4-Amino-5-hydroxymethyl-2-methylpyrimidine diphosphate (R04509, EC 2.7.4.7). Catalysed by hydroxymethylpyrimidine/phosphomethylpyrimidine kinase: thiD (FRF71_04200).
8) 4-Amino-5-hydroxymethyl-2-methylpyrimidine diphosphate + 2-(2-Carboxy-4-methylthiazol-5-yl)ethyl phosphate <=> Thiamin monophosphate. 4-Amino-5-hydroxymethyl-2-methylpyrimidine diphosphate + 2-(2-Carboxy-4-methylthiazol-5-yl)ethyl phosphate <=> Thiamin monophosphate + Diphosphate + CO2 (R10712, EC 2.5.1.3). Catalysed by thiamine-phosphate pyrophosphorylase: FRF71_04420, FRF71_11955.
9) Thiamin monophosphate <=> Thiamin diphosphate. ATP + Thiamin monophosphate <=> ADP + Thiamin diphosphate (R00617, EC 2.7.4.16). Catalysed by thiamine-monophosphate kinase: thiL (FRF71_15000).

## Reaction sequence 69 (genes listed for only part of it)
1) D-Erythrose 4-phosphate <=> 4-Phospho-D-erythronate. Reaction R01825. No gene is listed for this step.
2) 4-Phospho-D-erythronate <=> 2-Oxo-3-hydroxy-4-phosphobutanoate. Reaction R04210. No gene is listed for this step.
3) 2-Oxo-3-hydroxy-4-phosphobutanoate <=> O-Phospho-4-hydroxy-L-threonine. O-Phospho-4-hydroxy-L-threonine + 2-Oxoglutarate <=> 2-Oxo-3-hydroxy-4-phosphobutanoate + L-Glutamate (R05085, EC 2.6.1.52). Catalysed by phosphoserine aminotransferase: FRF71_02585.
4) O-Phospho-4-hydroxy-L-threonine <=> 2-Amino-3-oxo-4-phosphonooxybutyrate. O-Phospho-4-hydroxy-L-threonine + NAD+ <=> 2-Amino-3-oxo-4-phosphonooxybutyrate + NADH + H+ (R05681, EC 1.1.1.262). Catalysed by 4-hydroxythreonine-4-phosphate dehydrogenase: pdxA (FRF71_00760).
5) 2-Amino-3-oxo-4-phosphonooxybutyrate <=> 3-Amino-2-oxopropyl phosphate. 2-Amino-3-oxo-4-phosphonooxybutyrate <=> 3-Amino-2-oxopropyl phosphate + CO2 (R07406, EC 1.1.1.262). Catalysed by 4-hydroxythreonine-4-phosphate dehydrogenase: pdxA.
6) 3-Amino-2-oxopropyl phosphate <=> Pyridoxine phosphate. 3-Amino-2-oxopropyl phosphate + 1-Deoxy-D-xylulose 5-phosphate <=> Pyridoxine phosphate + Orthophosphate + 2 H2O (R05838, EC 2.6.99.2). Catalysed by pyridoxine 5-phosphate synthase: FRF71_02475.
7) Pyridoxine phosphate <=> Pyridoxal phosphate. Pyridoxine phosphate + Oxygen <=> Hydrogen peroxide + Pyridoxal phosphate (R00278, EC 1.4.3.5). Catalysed by pyridoxamine 5'-phosphate oxidase: pdxH (FRF71_06590), FRF71_12205.

## Reaction sequence 70 (genes listed for only part of it)
1) Oxaloacetate + Propanoyl-CoA <=> 2-Methylcitrate. Reaction R00931. No gene is listed for this step.
2) 2-Methylcitrate <=> 2-Methyl-trans-aconitate. Reaction R11263. No gene is listed for this step.
3) 2-Methyl-trans-aconitate <=> (Z)-But-2-ene-1,2,3-tricarboxylate. Reaction R11264. No gene is listed for this step.
4) (Z)-But-2-ene-1,2,3-tricarboxylate <=> (2S,3R)-3-Hydroxybutane-1,2,3-tricarboxylate. (2S,3R)-3-Hydroxybutane-1,2,3-tricarboxylate <=> (Z)-But-2-ene-1,2,3-tricarboxylate + H2O (R04425, EC 4.2.1.99). Catalysed by aconitate hydratase A / 2-methylisocitrate dehydratase: acnA.
5) (2S,3R)-3-Hydroxybutane-1,2,3-tricarboxylate <=> Succinate. (2S,3R)-3-Hydroxybutane-1,2,3-tricarboxylate <=> Pyruvate + Succinate (R00409, EC 4.1.3.30). Catalysed by isocitrate/methylisocitrate lyase: FRF71_12000.
6) Succinate <=> Fumarate. Reaction R02164 (FRF71_10640, FRF71_12735, sdhC, sdhD), as in step 8 of reaction sequence 3.
7) Fumarate <=> (S)-Malate. Reaction R01082 (FRF71_06030, FRF71_09770), as in step 9 of reaction sequence 3.
8) (S)-Malate <=> Oxaloacetate. Reaction R00342 (mdh), as in step 10 of reaction sequence 3.

## Reaction sequence 71 (genes listed for only part of it)
1) L-Tyrosine <=> 3-(4-Hydroxyphenyl)pyruvate. L-Tyrosine + 2-Oxoglutarate <=> 3-(4-Hydroxyphenyl)pyruvate + L-Glutamate (R00734, EC 2.6.1.1, 2.6.1.57, 2.6.1.9). Catalysed by aspartate aminotransferase: FRF71_04525; histidinol-phosphate aminotransferase: FRF71_01860; aromatic-amino-acid transaminase: FRF71_09425.
2) 3-(4-Hydroxyphenyl)pyruvate <=> Homogentisate. 3-(4-Hydroxyphenyl)pyruvate + Oxygen <=> Homogentisate + CO2 (R02521, EC 1.13.11.27). Catalysed by 4-hydroxyphenylpyruvate dioxygenase: hppD (FRF71_08330).
3) Homogentisate <=> 4-Maleylacetoacetate. Reaction R02519. No gene is listed for this step.
4) 4-Maleylacetoacetate <=> 4-Fumarylacetoacetate (R03181, EC 5.2.1.2). Catalysed by maleylacetoacetate isomerase: maiA (FRF71_01675).
5) 4-Fumarylacetoacetate <=> Acetoacetate + Fumarate. Acetoacetate + Fumarate <=> 4-Fumarylacetoacetate + H2O (R01364, EC 3.7.1.2). Catalysed by fumarylacetoacetate (FAA) hydrolase: FRF71_01665.

## Reaction sequence 72
1) Sulfate <=> Adenylyl sulfate. ATP + Sulfate <=> Diphosphate + Adenylyl sulfate (R00529, EC 2.7.7.4). Catalysed by bifunctional enzyme CysN/CysC: cysN (FRF71_10230), cysN (FRF71_13070); sulfate adenylyltransferase subunit 2: cysD (FRF71_10225), cysD (FRF71_13065).
2) Adenylyl sulfate <=> 3'-Phosphoadenylyl sulfate. ATP + Adenylyl sulfate <=> ADP + 3'-Phosphoadenylyl sulfate (R00509, EC 2.7.1.25). Catalysed by bifunctional enzyme CysN/CysC: cysN.
3) 3'-Phosphoadenylyl sulfate <=> Sulfite. Thioredoxin + 3'-Phosphoadenylyl sulfate <=> Thioredoxin disulfide + Sulfite + Adenosine 3',5'-bisphosphate (R02021, EC 1.8.4.8). Catalysed by phosphoadenosine phosphosulfate reductase: FRF71_01265.
4) Sulfite <=> Hydrogen sulfide. Hydrogen sulfide + 3 NADP+ + 3 H2O <=> Sulfite + 3 NADPH + 3 H+ (R00858, EC 1.8.1.2). Catalysed by sulfite reductase (NADPH) hemoprotein beta-component: FRF71_01255.

## Reaction sequence 73 (genes listed for only part of it)
1) AMP <=> IMP. Reaction R00181. No gene is listed for this step.
2) IMP <=> Inosine. IMP + H2O <=> Inosine + Orthophosphate (R01126, EC 3.1.3.5). Catalysed by 5'-nucleotidase: FRF71_07430; 5'/3'-nucleotidase: surE (FRF71_08725).
3) From the substrate of step 1: AMP <=> Adenosine. AMP + H2O <=> Adenosine + Orthophosphate (R00183, EC 3.1.3.5). Catalysed by 5'-nucleotidase: FRF71_07430; 5'/3'-nucleotidase: surE.
4) Adenosine <=> Inosine. Adenosine + H2O <=> Inosine + Ammonia (R01560, EC 3.5.4.4). Catalysed by purine-nucleoside/S-methyl-5'-thioadenosine phosphorylase / adenosine deaminase: pgeF (FRF71_06815).
5) Inosine <=> Hypoxanthine. Inosine + Orthophosphate <=> Hypoxanthine + alpha-D-Ribose 1-phosphate (R01863, EC 2.4.2.1). Catalysed by purine-nucleoside/S-methyl-5'-thioadenosine phosphorylase / adenosine deaminase: pgeF.
6) Hypoxanthine <=> Xanthine. Reaction R01768 or R01769. No gene is listed for this step.
7) Xanthine <=> Urate. Reaction R02103 or R02107. No gene is listed for this step.

## Reaction sequence 74 (genes listed for only part of it)
1) L-Methionine <=> S-Adenosyl-L-methionine. Orthophosphate + Diphosphate + S-Adenosyl-L-methionine <=> ATP + L-Methionine + H2O (R00177, EC 2.5.1.6). Catalysed by S-adenosylmethionine synthetase: FRF71_04685.
2) S-Adenosyl-L-methionine <=> S-Adenosyl-L-homocysteine. S-Adenosyl-L-methionine + DNA cytosine <=> S-Adenosyl-L-homocysteine + 5-Methylcytosine in DNA (R04858, EC 2.1.1.37). Catalysed by DNA (cytosine-5)-methyltransferase 1: FRF71_10535.
3) S-Adenosyl-L-homocysteine <=> L-Homocysteine. S-Adenosyl-L-homocysteine + H2O <=> Adenosine + L-Homocysteine (R00192, EC 3.13.2.1). Catalysed by adenosylhomocysteinase: FRF71_11565.
4) L-Serine + L-Homocysteine <=> L-Cystathionine. Reaction R01290. No gene is listed for this step.

## Reaction sequence 75 (genes listed for only part of it)
1) D-Ribulose 5-phosphate <=> D-Arabinose 5-phosphate. D-Arabinose 5-phosphate <=> D-Ribulose 5-phosphate (R01530, EC 5.3.1.13). Catalysed by arabinose-5-phosphate isomerase: FRF71_06550.
2) D-Arabinose 5-phosphate <=> 3-Deoxy-D-manno-octulosonate 8-phosphate. 3-Deoxy-D-manno-octulosonate 8-phosphate + Orthophosphate <=> Phosphoenolpyruvate + D-Arabinose 5-phosphate + H2O (R03254, EC 2.5.1.55). Catalysed by 2-dehydro-3-deoxyphosphooctonate aldolase (KDO 8-P synthase): FRF71_06465.
3) 3-Deoxy-D-manno-octulosonate 8-phosphate <=> 3-Deoxy-D-manno-octulosonate. Reaction R03350. No gene is listed for this step.
4) 3-Deoxy-D-manno-octulosonate <=> CMP-3-deoxy-D-manno-octulosonate. CTP + 3-Deoxy-D-manno-octulosonate <=> Diphosphate + CMP-3-deoxy-D-manno-octulosonate (R03351, EC 2.7.7.38). Catalysed by 3-deoxy-manno-octulosonate cytidylyltransferase (CMP-KDO synthetase): FRF71_06545.

## Reaction sequence 76 (genes listed for only part of it)
1) Tetrahydrofolate <=> 5,10-Methylenetetrahydrofolate. Reaction R00945 (FRF71_14095), as in step 1 of reaction sequence 63.
2) 5,10-Methylenetetrahydrofolate <=> 5,10-Methenyltetrahydrofolate. 5,10-Methylenetetrahydrofolate + NADP+ <=> 5,10-Methenyltetrahydrofolate + NADPH (R01220, EC 1.5.1.5). Catalysed by methylenetetrahydrofolate dehydrogenase (NADP+) / methenyltetrahydrofolate cyclohydrolase: folD (FRF71_04295).
3) 5,10-Methenyltetrahydrofolate <=> 10-Formyltetrahydrofolate. 5,10-Methenyltetrahydrofolate + H2O <=> 10-Formyltetrahydrofolate + H+ (R01655, EC 3.5.4.9). Catalysed by methylenetetrahydrofolate dehydrogenase (NADP+) / methenyltetrahydrofolate cyclohydrolase: folD.
4) 10-Formyltetrahydrofolate <=> Tetrahydrofolate. Reaction R00943. No gene is listed for this step.

## Reaction sequence 77 (genes listed for only part of it)
1) L-Valine <=> 3-Methyl-2-oxobutanoic acid. Reaction R01214 (FRF71_00260, FRF71_01050), as in step 5 of reaction sequence 4.
2) 3-Methyl-2-oxobutanoic acid <=> 2-Dehydropantoate. 5,10-Methylenetetrahydrofolate + 3-Methyl-2-oxobutanoic acid + H2O <=> Tetrahydrofolate + 2-Dehydropantoate (R01226, EC 2.1.2.11). Catalysed by 3-methyl-2-oxobutanoate hydroxymethyltransferase: panB (FRF71_12045).
3) 2-Dehydropantoate <=> (R)-Pantoate. Reaction R02472. No gene is listed for this step.
4) New starting compound: L-Aspartate <=> beta-Alanine. Reaction R00489. No gene is listed for this step.
5) (R)-Pantoate + beta-Alanine <=> Pantothenate. ATP + (R)-Pantoate + beta-Alanine <=> AMP + Diphosphate + Pantothenate (R02473, EC 6.3.2.1). Catalysed by pantoate--beta-alanine ligase: FRF71_06845.

## Reaction sequence 78 (genes listed for only part of it)
1) Pyruvate <=> (R)-2-Methylmalate. Reaction R07399. No gene is listed for this step.
2) (R)-2-Methylmalate <=> 2-Methylmaleate. (R)-2-Methylmalate <=> 2-Methylmaleate + H2O (R03896, EC 4.2.1.35). Catalysed by 3-isopropylmalate/(R)-2-methylmalate dehydratase large subunit: leuC, FRF71_10770; 3-isopropylmalate/(R)-2-methylmalate dehydratase small subunit: leuD.
3) 2-Methylmaleate <=> D-erythro-3-Methylmalate. 2-Methylmaleate + H2O <=> D-erythro-3-Methylmalate (R03898, EC 4.2.1.35). Catalysed by 3-isopropylmalate/(R)-2-methylmalate dehydratase large subunit: leuC, FRF71_10770; 3-isopropylmalate/(R)-2-methylmalate dehydratase small subunit: leuD.
4) D-erythro-3-Methylmalate <=> 2-Oxobutanoate. 2-Oxobutanoate + CO2 + NADH + H+ <=> D-erythro-3-Methylmalate + NAD+ (R00994, EC 1.1.1.85). Catalysed by 3-isopropylmalate dehydrogenase: leuB.

## Reaction sequence 79 (genes listed for only part of it)
1) D-Glucose 1-phosphate <=> dTDP-glucose. dTTP + D-Glucose 1-phosphate <=> Diphosphate + dTDP-glucose (R02328, EC 2.7.7.24). Catalysed by glucose-1-phosphate thymidylyltransferase: rfbA (FRF71_06555).
2) dTDP-glucose <=> dTDP-4-oxo-6-deoxy-D-glucose. dTDP-glucose <=> dTDP-4-oxo-6-deoxy-D-glucose + H2O (R06513, EC 4.2.1.46). Catalysed by dTDP-glucose 4,6-dehydratase: rfbB (FRF71_06565).
3) dTDP-4-oxo-6-deoxy-D-glucose <=> dTDP-4-dehydro-beta-L-rhamnose. Reaction R06514. No gene is listed for this step.
4) dTDP-4-dehydro-beta-L-rhamnose <=> dTDP-L-rhamnose. dTDP-L-rhamnose + NADP+ <=> dTDP-4-dehydro-beta-L-rhamnose + NADPH + H+ (R02777, EC 1.1.1.133). Catalysed by dTDP-4-dehydrorhamnose reductase: rfbD (FRF71_06560).

## Reaction sequence 80 (genes listed for only part of it)
1) L-Arginine <=> N2-Succinyl-L-arginine. Succinyl-CoA + L-Arginine <=> CoA + N2-Succinyl-L-arginine (R00832, EC 2.3.1.109). Catalysed by arginine N-succinyltransferase: FRF71_00780.
2) N2-Succinyl-L-arginine <=> N2-Succinyl-L-ornithine. N2-Succinyl-L-arginine + 2 H2O <=> N2-Succinyl-L-ornithine + CO2 + 2 Ammonia (R04189, EC 3.5.3.23). Catalysed by succinylarginine dihydrolase: FRF71_00785.
3) N2-Succinyl-L-ornithine <=> N-Succinyl-L-glutamate 5-semialdehyde. Reaction R04217. No gene is listed for this step.
4) N-Succinyl-L-glutamate 5-semialdehyde <=> N-Succinyl-L-glutamate. N-Succinyl-L-glutamate 5-semialdehyde + NAD+ + H2O <=> N-Succinyl-L-glutamate + NADH + H+ (R05049, EC 1.2.1.71). Catalysed by succinylglutamic semialdehyde dehydrogenase: astD (FRF71_02335).
5) N-Succinyl-L-glutamate <=> L-Glutamate. Reaction R00411. No gene is listed for this step.

## Reaction sequence 81 (genes listed for only part of it)
1) 5-(2-Hydroxyethyl)-4-methylthiazole <=> 4-Methyl-5-(2-phosphooxyethyl)thiazole. Reaction R04448. No gene is listed for this step.
2) New starting compound: 4-Amino-5-hydroxymethyl-2-methylpyrimidine <=> 4-Amino-2-methyl-5-(phosphooxymethyl)pyrimidine. ATP + 4-Amino-5-hydroxymethyl-2-methylpyrimidine <=> ADP + 4-Amino-2-methyl-5-(phosphooxymethyl)pyrimidine (R03471, EC 2.7.1.49). Catalysed by hydroxymethylpyrimidine/phosphomethylpyrimidine kinase: thiD.
3) 4-Amino-2-methyl-5-(phosphooxymethyl)pyrimidine <=> 4-Amino-5-hydroxymethyl-2-methylpyrimidine diphosphate. Reaction R04509 (thiD), as in step 7 of reaction sequence 68.
4) 4-Amino-5-hydroxymethyl-2-methylpyrimidine diphosphate + 4-Methyl-5-(2-phosphooxyethyl)thiazole <=> Thiamin monophosphate. 4-Amino-5-hydroxymethyl-2-methylpyrimidine diphosphate + 4-Methyl-5-(2-phosphooxyethyl)thiazole <=> Diphosphate + Thiamin monophosphate (R03223, EC 2.5.1.3). Catalysed by thiamine-phosphate pyrophosphorylase: FRF71_04420, FRF71_11955.

## Reaction sequence 82 (genes listed for only part of it)
1) Lycopene <=> gamma-Carotene. Reaction R05341 (crtY), as in step 1 of reaction sequence 31.
2) gamma-Carotene <=> 1'-Hydroxy-gamma-carotene. gamma-Carotene + H2O <=> 1'-Hydroxy-gamma-carotene (R07516, EC 4.2.1.131). Catalysed by carotenoid 1,2-hydratase: FRF71_09125.
3) 1'-Hydroxy-gamma-carotene <=> 1'-Hydroxy-1',2'-dihydro-beta,psi-caroten-4'-one. Reaction R12752. No gene is listed for this step.
4) 1'-Hydroxy-1',2'-dihydro-beta,psi-caroten-4'-one <=> Thiothece-474. 1'-Hydroxy-1',2'-dihydro-beta,psi-caroten-4'-one + S-Adenosyl-L-methionine <=> Thiothece-474 + S-Adenosyl-L-homocysteine (R12753, EC 2.1.1.210). Catalysed by demethylspheroidene O-methyltransferase: FRF71_09135.
5) Thiothece-474 <=> Okenone. Reaction R07849. No gene is listed for this step.

## Reaction sequence 83 (genes listed for only part of it)
1) Dimethylallyl diphosphate + Isopentenyl diphosphate <=> Geranyl diphosphate. Dimethylallyl diphosphate + Isopentenyl diphosphate <=> Diphosphate + Geranyl diphosphate (R01658, EC 2.5.1.1). Catalysed by farnesyl diphosphate synthase: FRF71_14175.
2) Geranyl diphosphate + Isopentenyl diphosphate <=> trans,trans-Farnesyl diphosphate. Geranyl diphosphate + Isopentenyl diphosphate <=> Diphosphate + trans,trans-Farnesyl diphosphate (R02003, EC 2.5.1.10). Catalysed by farnesyl diphosphate synthase: FRF71_14175.
3) trans,trans-Farnesyl diphosphate + Isopentenyl diphosphate <=> Geranylgeranyl diphosphate. Reaction R02061. No gene is listed for this step.

## Reaction sequence 84 (genes listed for only part of it)
1) Putrescine <=> N-Acetylputrescine. Reaction R01156. No gene is listed for this step.
2) N-Acetylputrescine <=> N4-Acetylaminobutanal. N-Acetylputrescine + H2O + Oxygen <=> N4-Acetylaminobutanal + Ammonia + Hydrogen peroxide (R04025, EC 1.4.3.4). Catalysed by monoamine oxidase: FRF71_10985.
3) N4-Acetylaminobutanal <=> 4-Acetamidobutanoate. N4-Acetylaminobutanal + NAD+ + H2O <=> 4-Acetamidobutanoate + NADH + H+ (R05050, EC 1.2.1.3). Catalysed by aldehyde dehydrogenase (NAD+): FRF71_01515.
4) 4-Acetamidobutanoate <=> 4-Aminobutanoate. Reaction R01987. No gene is listed for this step.

## Reaction sequence 85 (genes listed for only part of it)
1) GMP <=> Guanosine. GMP + H2O <=> Guanosine + Orthophosphate (R01227, EC 3.1.3.5). Catalysed by 5'-nucleotidase: FRF71_07430; 5'/3'-nucleotidase: surE.
2) Guanosine <=> Guanine. Guanosine + Orthophosphate <=> Guanine + alpha-D-Ribose 1-phosphate (R02147, EC 2.4.2.1). Catalysed by purine-nucleoside/S-methyl-5'-thioadenosine phosphorylase / adenosine deaminase: pgeF.
3) Guanine <=> Xanthine. Reaction R01676. No gene is listed for this step.
4) Xanthine <=> Urate. Reaction R02103 or R02107. No gene is listed for this step.

## Reaction sequence 86 (genes listed for only part of it)
1) UDP-N-acetyl-alpha-D-glucosamine <=> UDP-N-acetyl-2-amino-2-deoxy-D-glucuronate. UDP-N-acetyl-alpha-D-glucosamine + 2 NAD+ + H2O <=> UDP-N-acetyl-2-amino-2-deoxy-D-glucuronate + 2 NADH + 2 H+ (R00421, EC 1.1.1.136). Catalysed by UDP-N-acetyl-D-glucosamine/UDP-N-acetyl-D-galactosamine dehydrogenase: tviB (FRF71_14380).
2) UDP-N-acetyl-2-amino-2-deoxy-D-glucuronate <=> UDP-N-acetyl-D-galactosaminuronic acid. Reaction R08706. No gene is listed for this step.
3) From the substrate of step 1: UDP-N-acetyl-alpha-D-glucosamine <=> UDP-N-acetyl-D-galactosamine. Reaction R00418. No gene is listed for this step.

This pathway is Metabolic pathways - Novosphingobium ginsenosidimutans.
KEGG pathway ngf01100
